# Cardiolipin Biosynthesis CL(14:0/18:4(6Z,9Z,12Z,15Z)/20:4(5Z,8Z,11Z,14Z)/20:2(11Z,14Z)) (SMP0275813)

Organism: Mus musculus
Category: Metabolite Pathway / Metabolic

## Description
Cardiolipin (CL) is an important component of the inner mitochondrial membrane where it constitutes about 20% of the total lipid composition. It is essential for the optimal function of numerous enzymes that are involved in mitochondrial energy metabolism (Wikipedia). Cardiolipin biosynthesis occurs mainly in the mitochondria, but there also exists an alternative synthesis route for CDP-diacylglycerol that takes place in the endoplasmic reticulum. This second route may supplement this pathway. All membrane-localized enzymes are coloured dark green in the image. First, dihydroxyacetone phosphate (or glycerone phosphate) from glycolysis is used by the cytosolic enzyme glycerol-3-phosphate dehydrogenase [NAD(+)] to synthesize sn-glycerol 3-phosphate. Second, the mitochondrial outer membrane enzyme glycerol-3-phosphate acyltransferase esterifies an acyl-group to the sn-1 position of sn-glycerol 3-phosphate to form 1-acyl-sn-glycerol 3-phosphate (lysophosphatidic acid or LPA). Third, the enzyme 1-acyl-sn-glycerol-3-phosphate acyltransferase converts LPA into phosphatidic acid (PA or 1,2-diacyl-sn-glycerol 3-phosphate) by esterifying an acyl-group to the sn-2 position of the glycerol backbone. PA is then transferred to the inner mitochondrial membrane to continue cardiolipin synthesis. Fourth, magnesium-dependent phosphatidate cytidylyltransferase catalyzes the conversion of PA into CDP-diacylglycerol. Fifth, CDP-diacylglycerol--glycerol-3-phosphate 3-phosphatidyltransferase synthesizes phosphatidylglycerophosphate (PGP). Sixth, phosphatidylglycerophosphatase and protein-tyrosine phosphatase dephosphorylates PGP to form phosphatidylglycerol (PG). Last, cardiolipin synthase catalyzes the synthesis of cardiolipin by transferring a phosphatidyl group from a second CDP-diacylglycerol to PG. It requires a divalent metal cation cofactor.

## Reactions among these elements
1. Dihydroxyacetone phosphate + NADH => Glycerol 3-phosphate + NAD; catalyst: Glycerol-3-phosphate dehydrogenase [NAD(+)], cytoplasmic (Gpd1)
2. Tetradecanoyl-CoA  + Glycerol 3-phosphate => Coenzyme A + LysoPA(14:0/0:0); catalyst: Glycerol-3-phosphate acyltransferase (Gpam), glycerol-3-phosphate acyltransferase
3. LysoPA(14:0/0:0) + Stearidonoyl-CoA => Coenzyme A + PA(14:0/18:4(6Z,9Z,12Z,15Z)); catalyst: 1-Acyl-sn-glycerol-3-phosphate acyltransferase epsilon

## Proteins
Glycerol-3-phosphate dehydrogenase [NAD(+)], cytoplasmic (Gpd1, P13707); Glycerol-3-phosphate dehydrogenase [NAD(+)], cytoplasmic (Gpd1, Q5DTS5); 1-Acyl-sn-glycerol-3-phosphate acyltransferase epsilon (Agpat5, Q9D1E8); 1-acyl-sn-glycerol-3-phosphate acyltransferase epsilon (Agpat5, Q8CGN6); Phosphatidate cytidylyltransferase 2 (Cds2, Q99L43); Phosphatidate cytidylyltransferase 2 (Cds2, Q6NSU1); CDP-diacylglycerol--glycerol-3-phosphate 3-phosphatidyltransferase, mitochondrial (Pgs1, Q8BHF7); CDP-diacylglycerol--glycerol-3-phosphate 3-phosphatidyltransferase, mitochondrial (Pgs1, Q8R4R7); Phosphatidylglycerophosphatase and protein-tyrosine phosphatase 1 (Ptpmt1, Q66GT5); Phosphatidylglycerophosphatase and protein-tyrosine phosphatase 1 (Ptpmt1, Q9D622); Glycerol-3-phosphate acyltransferase; Cardiolipin synthase

## Genes in the diagram
Gpam, Crls1

## Metabolites
CDP-DG(20:4(5Z,8Z,11Z,14Z)/20:2(11Z,14Z)); Coenzyme A; Cytidine monophosphate; Cytidine triphosphate; Dihydroxyacetone phosphate; Glycerol 3-phosphate; Hydrogen Ion; LysoPA(14:0/0:0); NAD; NADH; PA(14:0/18:4(6Z,9Z,12Z,15Z)); PG(16:0/16:0); Phosphate; Pyrophosphate; Stearidonoyl-CoA; Tetradecanoyl-CoA ; Water

## References
PMID 3027100, PMID 3755721, PMID 3015943, PMID 1721057, PMID 16682971, PMID 16141072